Methylglyoxal Metabolism in Escherichia coli str. K-12 substr. MG1655
Subsystem of iJR904 (JBEI/jqmm), a genome-scale metabolic model of Escherichia coli str. K-12 substr. MG1655. It holds 3 reactions and 3 genes.

1. Methylglyoxal synthase (MGSA), EC 4.2.3.3
   Dihydroxyacetone phosphate -> Methylglyoxal + Phosphate  (cytosol)
   Genes: mgsA

2. Lactoylglutathione lyase (LGTHL), EC 4.4.1.5
   Reduced glutathione + Methylglyoxal -> R S Lactoylglutathione  (cytosol)
   Genes: gloA

3. Hydroxyacylglutathione hydrolase (GLYOX), EC 3.1.2.6
   H2O + R S Lactoylglutathione -> Reduced glutathione + H + D Lactate  (cytosol)
   Genes: gloB